Roseibium_suaedae (AuReMe/HoloInteract): guanosine nucleotides degradation III
Organism: Roseibium suaedae
3 reactions and 5 genes.

1. bifunctional metallophosphatase/5'-nucleotidase
   GMP + H2O → guanosine + phosphate  (cytosol)
   Genes: BUA94_RS04900

2. purine-nucleoside phosphorylase
   guanosine + phosphate ⇌ guanine + α-D-ribose-1-phosphate  (cytosol)
   Genes: BUA94_RS01945

3. xanthine dehydrogenase molybdopterin binding subunit
   xanthine + NAD+ + H2O ⇌ urate + NADH + H+  (cytosol)
   Genes: (BUA94_RS22600) or (BUA94_RS22605) or (BUA94_RS22595)